A_muciniphila_BAA835 (cumbof/muODE): PWY-6151-GS
Organism: an organism or community that the file does not name
4 reactions and 2 genes.

- Homocysteine + 5-Methyltetrahydropteroyltri-L-glutamate -> L-Methionine + Tetrahydropteroyltri-L-glutamate in the cytosol. 5-Methyltetrahydropteroyltri-L-glutamate:L-homocysteine S-methyltransferase (EC 2.1.1.14), no gene assigned.
- H2O + ATP + L-Methionine -> PPi + Phosphate + H+ + S-Adenosyl-L-methionine in the cytosol. ATP:L-methionine S-adenosyltransferase (EC 2.5.1.6), encoded by NC_010655_1_1072.
- 5-Methyltetrahydropteroyltri-L-glutamate + Selenohomocysteine <-> Tetrahydropteroyltri-L-glutamate + Selenomethionine in the cytosol. 5-methyltetrahydropteroyltri-L-glutamate:L-selenohomocysteine Se-methyltransferase (EC 2.1.1.13), encoded by NC_010655_1_1971.
- H2O + ATP + Selenomethionine -> PPi + Phosphate + H+ + Se-Adenosylselenomethionine in the cytosol. ATP:L-selenomethione S-adenosyltransferase (EC 2.5.1.6), encoded by NC_010655_1_1072.